One subsystem of 61648.5 (emmamglass/ProbioticsAndWomensHealth), a genome-scale metabolic model of Kluyvera intermedia: 10 reactions and 30 genes.
The model file names no subsystems; reactions are grouped by the subsystem or pathway that their identifiers have in BiGG, VMH, KEGG or MetaCyc, so a group may be only a fragment of its pathway.
Identifiers like sno:Snov_3279 are KEGG genes, often of other species, which seem to stand in for this genome's matching genes.

reaction | equation | compartment | EC | gene rule | PMID
ATP:selenate adenylyltransferase | Selenate + ATP ⇌ PPi + Adenylylselenate | cytosol | 2.7.7.4 | sno:Snov_3279 or taz:TREAZ_1731 or kin:AB182_04585 or mtea:DK419_27425 or actp:B6G06_02445 or alus:STSP2_00020 or kin:AB182_04590 or maqu:Maq22A_c18930 or rop:ROP_09870 or rpe:RPE_1761 | -
Hydrogen selenide:NADP+ oxidoreductase | Selenite + 3 NADPH + 4 H+ ⇌ Selenide + 3 H2O + 3 NADP | cytosol | 1.8.1.-, 1.8.1.9 | mche:BB28_13670 or git:C6V83_10585 or hdl:HALDL1_09755 or chy:CHY_0560 or the:GQS_07405 or srj:SRO_6628 or mety:MRY16398_38430 or sali:L593_11230 | -
Selenide,Water Dikinase | H2O + ATP + Selenide ⇌ Selenophosphate + Phosphate + AMP + H+ | cytosol | 2.7.9.3 | spiu:SPICUR_01395 or kin:AB182_09995 | -
Selenocysteine synthase | L-Seryl-tRNA(Sec) + Selenophosphate ⇌ L-Selenocysteinyl-tRNA(Sec) + Phosphate + 2 H+ | cytosol | 2.9.1.1 | kin:AB182_22475 or kin:AB182_26225 | -
methaneselenol:NADP+ oxidoreductase | Methylselenic acid + 2 NADPH + 3 H+ ⇌ Methaneselenol + 2 H2O + 2 NADP | cytosol | 1.8.1.9 | mche:BB28_13670 or git:C6V83_10585 or hdl:HALDL1_09755 or chy:CHY_0560 or the:GQS_07405 or srj:SRO_6628 or mety:MRY16398_38430 or sali:L593_11230 | -
Se-methyl-L-selenocysteine methaneselenol-lyase (deaminating; pyruvate-forming) | Se-Methylselenocysteine + H2O ⇌ NH3 + Pyruvate + Methaneselenol | cytosol | 4.4.1.16 | kin:AB182_04165 | -
Selenocystathionine L-homocysteine-lyase (deaminating) | H2O + Selenocystathionine ⇌ NH3 + Pyruvate + Selenohomocysteine | cytosol | 4.4.1.8 | kin:AB182_29325 | -
5-methyltetrahydropteroyltri-L-glutamate:L-selenohomocysteine Se-methyltransferase | 5-Methyltetrahydropteroyltri-L-glutamate + Selenohomocysteine ⇌ Tetrahydropteroyltri-L-glutamate + Selenomethionine | cytosol | 2.1.1.13, 2.1.1.14 | kin:AB182_24060 or kin:AB182_11605 or daa:AKL17_2636 or kin:AB182_23640 or kin:AB182_10815 | -
Selenomethionine methanethiol-lyase (deaminating) | Selenomethionine + H2O ⇌ Methaneselenol + NH3 + 2-Oxobutyrate | cytosol | 4.4.1.1, 4.4.1.11 | kin:AB182_04165 | -
O-phosphorylhomoserine phosphate-lyase (adding selenocysteine) | O-Phosphorylhomoserine + Selenocysteine ⇌ Phosphate + Selenocystathionine | cytosol | 2.5.1.48 | kin:AB182_24510 | -

Genes: sno:Snov_3279, taz:TREAZ_1731, kin:AB182_04585, mtea:DK419_27425, actp:B6G06_02445, alus:STSP2_00020, kin:AB182_04590, maqu:Maq22A_c18930, rop:ROP_09870, rpe:RPE_1761, mche:BB28_13670, git:C6V83_10585, hdl:HALDL1_09755, chy:CHY_0560, the:GQS_07405, srj:SRO_6628, mety:MRY16398_38430, sali:L593_11230, kin:AB182_29325, kin:AB182_04165, spiu:SPICUR_01395, kin:AB182_09995, kin:AB182_22475, kin:AB182_26225, kin:AB182_24060, kin:AB182_11605, daa:AKL17_2636, kin:AB182_23640, kin:AB182_10815, kin:AB182_24510

Subsystem: Selenocompound metabolism